EMBL GEMs Lactobacillus antri DSM 16041: Cofactor and Prosthetic Group Biosynthesis
Organism: Lactobacillus antri DSM 16041
76 reactions and 59 genes.
The model file names no subsystems; reactions are grouped by the subsystem or pathway that their identifiers have in BiGG, VMH, KEGG or MetaCyc, so a group may be only a fragment of its pathway.

1. Cyclic pyranopterin monophosphate synthase (CPMPS), EC 4.1.99.18
   GTP + H2O → Cyclic pyranopterin monophosphate + Diphosphate  (cytosol)
   Genes: WP_007123070.1 and WP_040458635.1

2. Molybdopterin synthase (MPTS)
   Cyclic pyranopterin monophosphate + Cu2+ + 2 MoaD Protein with thiocarboxylate → 5 H+ + 2 MoaD Protein with carboxylate + Molybdopterin  (cytosol)

3. Molybdopterin synthase sulfurylase (MPTSS)
   ATP + H+ + MoaD Protein with carboxylate → MoaD Protein with bound AMP + Diphosphate  (cytosol)
   Genes: WP_007124594.1

4. MoaD sulfuration (nadh, assumed) (MOADSUx)
   IscS with bound sulfur + MoaD Protein with bound AMP + NADH → AMP + IscS sulfur acceptor protein + MoaD Protein with thiocarboxylate + NAD+  (cytosol)

5. ISC Cysteine desulfuration (ICYSDS)
   L-Cysteine + IscS sulfur acceptor protein → L-Alanine + IscS with bound sulfur  (cytosol)
   Genes: WP_007122891.1 or WP_007124690.1

6. Molybdopterin adenylyltransferase (MPTAT), EC 2.7.7.75
   ATP + H+ + Molybdopterin → Adenylated molybdopterin + Diphosphate  (cytosol)
   Genes: WP_003715383.1

7. Bis-molybdenum cofactor synthase (BMOCOS)
   Molybdenum cofactor + Adenylated molybdopterin → AMP + Bis-molybdenum cofactor + Cu2+  (cytosol)
   Genes: WP_007124521.1

8. Bis-molybdopterin guanine dinucleotide synthase (single GDP) (BMOGDS1)
   Bis-molybdenum cofactor + GTP + H+ → Bis-molybdopterin mono-guanine dinucleotide + Diphosphate  (cytosol)
   Genes: WP_007124522.1

9. Bis-molybdopterin guanine dinucleotide synthase (BMOGDS2)
   Bis-molybdopterin mono-guanine dinucleotide + GTP + H+ → Bis-molybdopterin guanine dinucleotide + Diphosphate  (cytosol)
   Genes: WP_007124522.1

10. Molybdenum cofactor synthase (MOCOS)
   2 H+ + Molybdate + Adenylated molybdopterin → AMP + Cu2+ + H2O + Molybdenum cofactor  (cytosol)
   Genes: WP_007124521.1

11. 3,4-Dihydroxy-2-butanone-4-phosphate synthase (DB4PS), EC 4.1.99.12
   D-Ribulose 5-phosphate → 3,4-dihydroxy-2-butanone 4-phosphate + Formate + H+  (cytosol)
   Genes: WP_007123766.1 or WP_007123798.1

12. Riboflavin synthase (RBFSa), EC 2.5.1.78
   4-(1-D-Ribitylamino)-5-aminouracil + 3,4-dihydroxy-2-butanone 4-phosphate → 6,7-Dimethyl-8-(1-D-ribityl)lumazine + 2 H2O + Phosphate  (cytosol)
   Genes: WP_007123767.1 or (WP_007123765.1 and WP_007123767.1)

13. Riboflavin synthase (RBFSb), EC 2.5.1.9
   2 6,7-Dimethyl-8-(1-D-ribityl)lumazine → 4-(1-D-Ribitylamino)-5-aminouracil + Riboflavin  (cytosol)
   Genes: WP_007123765.1 or WP_007123767.1 or (WP_007123765.1 and WP_007123767.1)

14. Riboflavin kinase (RBFK), EC 2.7.1.26
   ATP + Riboflavin → ADP + FMN + H+  (cytosol)
   Genes: WP_040458614.1

15. FMN adenylyltransferase (FMNAT), EC 2.7.7.2
   ATP + FMN + H+ → FAD + Diphosphate  (cytosol)
   Genes: WP_040458614.1

16. FMN reductase (FMNRx), EC 1.5.1.42
   FMN + H+ + NADH → Reduced FMN + NAD+  (cytosol)
   Genes: WP_007123142.1 or WP_040458785.1

17. FMN reductase (FMNRx2), EC 1.5.1.39
   FMN + H+ + NADPH → Reduced FMN + NADP+  (cytosol)
   Genes: WP_040458785.1

18. 1-deoxy-D-xylulose 5-phosphate synthase (DXPS), EC 2.2.1.7
   Glyceraldehyde 3-phosphate + H+ + Pyruvate → CO2 + 1-deoxy-D-xylulose 5-phosphate  (cytosol)
   Genes: WP_040458644.1

19. Thiazole phosphate synthesis (THZPSN)
   ATP + L-Cysteine + 1-deoxy-D-xylulose 5-phosphate + L-Tyrosine → 4-Methyl-5-(2-phosphoethyl)-thiazole + L-Alanine + AMP + CO2 + H+ + H2O + Diphosphate + 4-Hydroxy-benzyl alcohol  (cytosol)
   Genes: WP_007124520.1 and WP_040459023.1

20. Thiamine-phosphate diphosphorylase (TMPPP), EC 2.5.1.3
   2-Methyl-4-amino-5-hydroxymethylpyrimidine diphosphate + 4-Methyl-5-(2-phosphoethyl)-thiazole + H+ → Diphosphate + Thiamin monophosphate  (cytosol)
   Genes: WP_007123189.1 or WP_007124629.1 or WP_040458654.1

21. Thiamine-phosphate kinase (TMPK), EC 2.7.4.16
   ATP + Thiamin monophosphate → ADP + Thiamine diphosphate  (cytosol)

22. Thiamin pyrophosphatase (TDP), EC 3.6.1.15
   H2O + Thiamine diphosphate → H+ + Phosphate + Thiamin monophosphate  (cytosol)
   Genes: WP_007123961.1

23. Acidphosphatase (THMDP), EC 3.1.3.2
   2 H2O + Thiamine diphosphate → H+ + 2 Phosphate + Thiamin  (cytosol)

24. Glutathione oxidoreductase (GTHOr), EC 1.8.1.7
   Oxidized glutathione + H+ + NADPH ⇌ 2 Reduced glutathione + NADP+  (cytosol)
   Genes: WP_007124394.1

25. GTP cyclohydrolase I (GTPCI), EC 3.5.4.16
   GTP + H2O → 2-Amino-4-hydroxy-6-(erythro-1,2,3-trihydroxypropyl)dihydropteridine triphosphate + Formate + H+  (cytosol)

26. Dihydroneopterin triphosphate pyrophosphatase (DNTPPA), EC 3.6.1.67
   2-Amino-4-hydroxy-6-(erythro-1,2,3-trihydroxypropyl)dihydropteridine triphosphate + H2O → Dihydroneopterin monophosphate + H+ + Diphosphate  (cytosol)
   Genes: WP_007123047.1 or WP_007124598.1

27. Dihydroneopterin monophosphate dephosphorylase (DNMPPA), EC 3.6.1.-
   Dihydroneopterin monophosphate + H2O → Dihydroneopterin + Phosphate  (cytosol)
   Genes: WP_007123047.1 or WP_007124598.1

28. Dihydroneopterin aldolase reversible (DHNPA2r), EC 4.1.2.25
   Dihydroneopterin ⇌ 6-hydroxymethyl dihydropterin + Glycolaldehyde  (cytosol)
   Genes: WP_007123990.1

29. 6-hydroxymethyl-dihydropterin pyrophosphokinase (HPPK2), EC 2.7.6.3
   6-hydroxymethyl dihydropterin + ATP → 6-hydroxymethyl-dihydropterin pyrophosphate + AMP + H+  (cytosol)

30. Dihydropteroate synthase (DHPS2), EC 2.5.1.15
   4-Aminobenzoate + 6-hydroxymethyl-dihydropterin pyrophosphate → Dihydropteroate + Diphosphate  (cytosol)

31. Dihydrofolate synthase (DHFS), EC 6.3.2.17
   ATP + Dihydropteroate + L-Glutamate → ADP + 7,8-Dihydrofolate + H+ + Phosphate  (cytosol)
   Genes: WP_007124693.1

32. Dihydrofolate reductase (DHFR), EC 1.5.1.3
   7,8-Dihydrofolate + H+ + NADPH ⇌ NADP+ + 5,6,7,8-Tetrahydrofolate  (cytosol)
   Genes: WP_007123245.1

33. GTP cyclohydrolase II (25drapp) (GTPCII2), EC 3.5.4.25
   GTP + 3 H2O → 2,5-Diamino-6-(ribosylamino)-4-(3H)-pyrimidinone 5'-phosphate + Formate + 2 H+ + Diphosphate  (cytosol)
   Genes: WP_007123766.1

34. Diaminohydroxyphosphoribosylaminopryrimidine deaminase (25drapp) (DHPPDA2), EC 3.5.4.26
   2,5-Diamino-6-(ribosylamino)-4-(3H)-pyrimidinone 5'-phosphate + H+ + H2O → 5-Amino-6-(5'-phosphoribosylamino)uracil + Ammonium  (cytosol)

35. 5-amino-6-(5-phosphoribosylamino)uracil reductase (APRAUR), EC 1.1.1.193
   5-Amino-6-(5'-phosphoribosylamino)uracil + H+ + NADPH → 5-Amino-6-(5'-phosphoribitylamino)uracil + NADP+  (cytosol)
   Genes: WP_007123764.1

36. Pyrimidine phosphatase (PMDPHT), EC 3.1.3.-
   5-Amino-6-(5'-phosphoribitylamino)uracil + H2O → 4-(1-D-Ribitylamino)-5-aminouracil + Phosphate  (cytosol)

37. GTP diphosphokinase (GTPDPK), EC 2.7.6.5
   ATP + GTP → AMP + Guanosine 3'-diphosphate 5'-triphosphate + H+  (cytosol)
   Genes: WP_007122858.1 or WP_007123008.1

38. Guanosine 3'-diphosphate 5'-triphosphate 3'-diphosphatase (GDPTPDP), EC 3.1.7.2
   Guanosine 3'-diphosphate 5'-triphosphate + H2O → GTP + Diphosphate  (cytosol)

39. Guanosine-5'-triphosphate,3'-diphosphate diphosphatase (GTPDPDP), EC 3.6.1.40
   Guanosine 3'-diphosphate 5'-triphosphate + H2O → H+ + Phosphate + Guanosine 3',5'-bis(diphosphate)  (cytosol)
   Genes: WP_040458894.1 or WP_040459063.1

40. Guanosine-3',5'-bis(diphosphate) 3'-diphosphatase (PPGPPDP), EC 3.1.7.2
   H2O + Guanosine 3',5'-bis(diphosphate) → GDP + Diphosphate  (cytosol)

41. Hydroxyethylthiazole kinase (HETZK), EC 2.7.1.50
   4-Methyl-5-(2-hydroxyethyl)-thiazole + ATP → 4-Methyl-5-(2-phosphoethyl)-thiazole + ADP + H+  (cytosol)
   Genes: WP_007124627.1

42. Hydroxymethylpyrimidine kinase (ATP) (HMPK1), EC 2.7.1.49
   4-Amino-5-hydroxymethyl-2-methylpyrimidine + ATP → 4-Amino-2-methyl-5-phosphomethylpyrimidine + ADP + H+  (cytosol)
   Genes: WP_007124628.1 or WP_040458654.1

43. Phosphomethylpyrimidine kinase (PMPK), EC 2.7.4.7
   4-Amino-2-methyl-5-phosphomethylpyrimidine + ATP → 2-Methyl-4-amino-5-hydroxymethylpyrimidine diphosphate + ADP  (cytosol)
   Genes: WP_007124628.1 or WP_040458654.1

44. 2-Methyl-4-amino-5-hydroxymethylpyrimidine diphosphatase (2MAHMP)
   2-Methyl-4-amino-5-hydroxymethylpyrimidine diphosphate + H2O → 4-Amino-2-methyl-5-phosphomethylpyrimidine + H+ + Phosphate  (cytosol)
   Genes: WP_007123961.1 or WP_007124357.1 or WP_007124885.1

45. Isochorismate synthase (ICHORS), EC 5.4.4.2
   Chorismate ⇌ Isochorismate  (cytosol)
   Genes: WP_007123218.1

46. Isopentenyl-diphosphate D-isomerase (IPDDI), EC 5.3.3.2
   Isopentenyl diphosphate ⇌ Dimethylallyl diphosphate  (cytosol)
   Genes: WP_007123296.1

47. Dimethylallyltranstransferase (DMATT), EC 2.5.1.1
   Dimethylallyl diphosphate + Isopentenyl diphosphate → Geranyl diphosphate + Diphosphate  (cytosol)
   Genes: WP_007123393.1

48. Geranyltranstransferase (GRTT), EC 2.5.1.10
   Geranyl diphosphate + Isopentenyl diphosphate → Farnesyl diphosphate + Diphosphate  (cytosol)
   Genes: WP_007123393.1

49. Octaprenyl pyrophosphate synthase (OCTDPS), EC 2.5.1.90
   Farnesyl diphosphate + 5 Isopentenyl diphosphate → All-trans-Octaprenyl diphosphate + 5 Diphosphate  (cytosol)

50. 1,4-dihydroxy-2-naphthoate octaprenyltransferase (DHNAOT)
   1,4-Dihydroxy-2-naphthoate + All-trans-Octaprenyl diphosphate → 2-Demethylmenaquinone 8 + CO2 + H+ + Diphosphate  (cytosol)
   Genes: WP_040458890.1

51. S-adenosylmethione:2-demethylmenaquinone methyltransferase (AMMQT8_2)
   2-Demethylmenaquinone 8 + S-Adenosyl-L-methionine → S-Adenosyl-L-homocysteine + H+ + Menaquinone 8  (cytosol)
   Genes: WP_007124339.1

52. 3-methyl-2-oxobutanoate hydroxymethyltransferase (MOHMT), EC 2.1.2.11
   3-Methyl-2-oxobutanoate + H2O + 5,10-Methylenetetrahydrofolate → 2-Dehydropantoate + 5,6,7,8-Tetrahydrofolate  (cytosol)

53. 2-dehydropantoate 2-reductase (DPR), EC 1.1.1.169
   2-Dehydropantoate + H+ + NADPH → NADP+ + (R)-Pantoate  (cytosol)
   Genes: WP_007123603.1 or WP_007124819.1

54. Pantothenate synthase (PANTS), EC 6.3.2.1
   Beta-Alanine + ATP + (R)-Pantoate → AMP + H+ + (R)-Pantothenate + Diphosphate  (cytosol)

55. Pantothenate kinase (PNTK), EC 2.7.1.33
   ATP + (R)-Pantothenate → D-4'-Phosphopantothenate + ADP + H+  (cytosol)
   Genes: WP_007123988.1

56. Phosphopantothenate-cysteine ligase (PPNCL2), EC 6.3.2.5
   D-4'-Phosphopantothenate + CTP + L-Cysteine → N-((R)-4-Phosphopantothenoyl)-L-cysteine + CMP + H+ + Diphosphate  (cytosol)
   Genes: WP_007123386.1

57. Phosphopantothenoylcysteine decarboxylase (PPCDC), EC 4.1.1.36
   N-((R)-4-Phosphopantothenoyl)-L-cysteine + H+ → CO2 + Pantetheine 4'-phosphate  (cytosol)
   Genes: WP_007123386.1

58. Pantetheine-phosphate adenylyltransferase (PTPATi), EC 2.7.7.3
   ATP + H+ + Pantetheine 4'-phosphate → Dephospho-CoA + Diphosphate  (cytosol)
   Genes: WP_007122921.1

59. Dephospho-CoA kinase (DPCOAK), EC 2.7.1.24
   ATP + Dephospho-CoA → ADP + CoA + H+  (cytosol)
   Genes: WP_007123453.1

60. NAD diphosphatase (NADDP), EC 3.6.1.9
   H2O + NAD+ → AMP + 2 H+ + NMN  (cytosol)
   Genes: WP_007124158.1

61. Nicotinamide-nucleotide adenylyltransferase (NMNAT), EC 2.7.7.18
   ATP + H+ + NMN → NAD+ + Diphosphate  (cytosol)
   Genes: WP_007123444.1

62. NAD kinase (NADK), EC 2.7.1.23
   ATP + NAD+ → ADP + H+ + NADP+  (cytosol)
   Genes: WP_007122859.1

63. NAD nucleosidase (NADN), EC 3.5.1.-
   H2O + NAD+ → ADPribose + H+ + Nicotinamide  (cytosol)

64. Nicotinamidase (NNAM), EC 3.5.1.19
   H2O + Nicotinamide → Nicotinate + Ammonium  (cytosol)
   Genes: WP_007124212.1

65. NADP phosphatase (NADPPPS), EC 3.1.3.-
   H2O + NADP+ → NAD+ + Phosphate  (cytosol)

66. NAD synthase (nh3) (NADS1), EC 6.3.1.5
   ATP + Deamino-NAD+ + Ammonium → AMP + H+ + NAD+ + Diphosphate  (cytosol)
   Genes: WP_007124384.1

67. Ribosylnicotinamide kinase (RNMK), EC 2.7.1.22
   ATP + N Ribosylnicotinamide C11H15N2O5 → ADP + H+ + NMN  (cytosol)
   Genes: WP_007124475.1

68. O-succinylbenzoate-CoA synthase (SUCBZS), EC 4.2.1.113
   2-Succinyl-6-hydroxy-2,4-cyclohexadiene-1-carboxylate → H2O + O-Succinylbenzoate  (cytosol)
   Genes: WP_040458658.1

69. O-succinylbenzoate-CoA ligase (SUCBZL), EC 6.2.1.26
   ATP + CoA + O-Succinylbenzoate → AMP + Diphosphate + O-Succinylbenzoyl-CoA  (cytosol)
   Genes: WP_007123972.1

70. Naphthoate synthase (NPHS), EC 4.1.3.36
   O-Succinylbenzoyl-CoA → CoA + 1,4-Dihydroxy-2-naphthoate  (cytosol)
   Genes: WP_007123971.1

71. Hypothetical enyme (HYPOE), EC 3.1.3.74
   H2O + Pyridoxamine 5'-phosphate → Phosphate + Pyridoxamine  (cytosol)
   Genes: WP_007124754.1

72. Pyridoxamine kinase (PYDAMK), EC 2.7.1.35
   ATP + Pyridoxamine → ADP + H+ + Pyridoxamine 5'-phosphate  (cytosol)
   Genes: WP_007123575.1

73. Pyridoxine 5-phosphate phosphatase (PDXPP), EC 3.1.3.74
   H2O + Pyridoxine 5'-phosphate → Phosphate + Pyridoxine  (cytosol)
   Genes: WP_007124754.1

74. Pyridoxine kinase (PYDXNK), EC 2.7.1.35
   ATP + Pyridoxine → ADP + H+ + Pyridoxine 5'-phosphate  (cytosol)
   Genes: WP_007123575.1

75. Pyridoxal kinase (PYDXK), EC 2.7.1.35
   ATP + Pyridoxal → ADP + H+ + Pyridoxal 5'-phosphate  (cytosol)
   Genes: WP_007123575.1

76. Pyridoxal 5-phosphate phosphatase (PYDXPP), EC 3.1.3.74
   H2O + Pyridoxal 5'-phosphate → Phosphate + Pyridoxal  (cytosol)
   Genes: WP_007124357.1 or WP_007124754.1 or WP_007124885.1